# Cardiolipin Biosynthesis CL(a-13:0/i-21:0/i-21:0/i-18:0)[rac] (SMP0483669)

Organism: Homo sapiens
Category: Metabolite Pathway / Metabolic

## Summary
Cardiolipin (CL) is an important component of the inner mitochondrial membrane where it constitutes about 20% of the total lipid composition. It is essential for the optimal function of numerous enzymes that are involved in mitochondrial energy metabolism (Wikipedia). Cardiolipin biosynthesis occurs mainly in the mitochondria, but there also exists an alternative synthesis route for CDP-diacylglycerol that takes place in the endoplasmic reticulum. This second route may supplement this pathway. All membrane-localized enzymes are coloured dark green in the image. First, dihydroxyacetone phosphate (or glycerone phosphate) from glycolysis is used by the cytosolic enzyme glycerol-3-phosphate dehydrogenase [NAD(+)] to synthesize sn-glycerol 3-phosphate. Second, the mitochondrial outer membrane enzyme glycerol-3-phosphate acyltransferase esterifies an acyl-group to the sn-1 position of sn-glycerol 3-phosphate to form 1-acyl-sn-glycerol 3-phosphate (lysophosphatidic acid or LPA). Third, the enzyme 1-acyl-sn-glycerol-3-phosphate acyltransferase converts LPA into phosphatidic acid (PA or 1,2-diacyl-sn-glycerol 3-phosphate) by esterifying an acyl-group to the sn-2 position of the glycerol backbone. PA is then transferred to the inner mitochondrial membrane to continue cardiolipin synthesis. Fourth, magnesium-dependent phosphatidate cytidylyltransferase catalyzes the conversion of PA into CDP-diacylglycerol. Fifth, CDP-diacylglycerol--glycerol-3-phosphate 3-phosphatidyltransferase synthesizes phosphatidylglycerophosphate (PGP). Sixth, phosphatidylglycerophosphatase and protein-tyrosine phosphatase dephosphorylates PGP to form phosphatidylglycerol (PG). Last, cardiolipin synthase catalyzes the synthesis of cardiolipin by transferring a phosphatidyl group from a second CDP-diacylglycerol to PG. It requires a divalent metal cation cofactor.

## References
PMID 16678169, PMID 21173190, PMID 22409430, PMID 18238778, PMID 24549054, PMID 7772607, PMID 14702039, PMID 17974005